One subsystem of Nostoc-punctiforme (paromita98/RECONSTRUCTION-OF-GENOME-SCALE-METABOLIC-MODEL), a genome-scale metabolic model of Nostoc punctiforme: 9 reactions.

1. S-Adenosyl-L-methionine:catechol O-methyltransferase, EC 2.1.1.6
   Catechol + S-Adenosyl-L-methionine ⇌ H+ + S-Adenosyl-homocysteine + Guaiacol  (cytosol)
   KEGG R00827, R07330; MetaNetX MNXR106709

2. S-Adenosyl-L-methionine:catechol O-methyltransferase, EC 2.1.1.6
   S-Adenosyl-L-methionine + Arterenol ⇌ H+ + S-Adenosyl-homocysteine + L-Normetanephrine  (cytosol)
   KEGG R02534; MetaNetX MNXR104267

3. S-Adenosyl-L-methionine:catechol O-methyltransferase, EC 2.1.1.6
   S-Adenosyl-L-methionine + L-Adrenaline ⇌ H+ + S-Adenosyl-homocysteine + L-Metanephrine  (cytosol)
   KEGG R02920; MetaNetX MNXR107826

4. S-Adenosyl-L-methionine:catechol O-methyltransferase, EC 2.1.1.6
   S-Adenosyl-L-methionine + Homoprotocatechuate ⇌ H+ + S-Adenosyl-homocysteine + Homovanillate  (cytosol)
   KEGG R03304; MetaNetX MNXR108084

5. S-Adenosyl-L-methionine:catechol O-methyltransferase, EC 2.1.1.6
   S-Adenosyl-L-methionine + Dopamine ⇌ H+ + S-Adenosyl-homocysteine + 3-Methoxytyramine  (cytosol)
   KEGG R04301; MetaNetX MNXR97752

6. S-adenosyl-L-methionine:2-Hydroxyestrone O-methyltransferase, EC 2.1.1.6
   S-Adenosyl-L-methionine + 2-Hydroxyestrone ⇌ H+ + S-Adenosyl-homocysteine + 2-Methoxyestrone  (cytosol)
   KEGG R04762; MetaNetX MNXR103527

7. rxn03260, EC 2.1.1.6
   S-Adenosyl-L-methionine + 2-OH-Estradiol ⇌ H+ + S-Adenosyl-homocysteine + 2-Methoxyestradiol-17beta  (cytosol)
   KEGG R04764; MetaNetX MNXR103664

8. S-Adenosyl-L-methionine:catechol O-methyltransferase, EC 2.1.1.6
   S-Adenosyl-L-methionine + 3,4-Dihydroxyphenylethyleneglycol ⇌ H+ + S-Adenosyl-homocysteine + 3-Methoxy-4-hydroxyphenylethyleneglycol  (cytosol)
   KEGG R04881; MetaNetX MNXR109187

9. S-Adenosyl-L-methionine:catechol O-methyltransferase, EC 2.1.1.6
   S-Adenosyl-L-methionine + Dihydroxymandelic acid ⇌ H+ + S-Adenosyl-homocysteine + Vanillylmandelic acid  (cytosol)
   KEGG R04887; MetaNetX MNXR109193

Subsystem: L-dopa degradation